Glycolysis / Gluconeogenesis in an organism or community that the file does not name
Subsystem of Methylacidiphylum fumariolicum Pic - GEMv1.0.2 (asaldivar93/teaching_m_models), a genome-scale metabolic model of an organism or community that the file does not name. It holds 16 reactions and 16 genes.
The model file names no subsystems; reactions are grouped by the subsystem or pathway that their identifiers have in BiGG, VMH, KEGG or MetaCyc, so a group may be only a fragment of its pathway.

- 2-phospho-D-glycerate ⇌ 3-phospho-D-glycerate in the cytosol. Phosphoglycerate mutase (EC 5.4.2.12), encoded by gpmA [KZZ20_RS09960].
- ATP + 3-phospho-D-glycerate ⇌ ADP + 3-phospho-D-glyceroyl phosphate in the cytosol. Phosphoglycerate kinase (EC 2.7.2.3), no gene assigned.
- alpha-D-glucopyranose 1-phosphate ⇌ D-glucopyranose 6-phosphate in the cytosol. Phosphoglucomutase (EC 5.4.2.2), encoded by KZZ20_RS04575.
- D-glucopyranose 6-phosphate ⇌ beta-D-fructofuranose 6-phosphate in the cytosol. Glucose-6-phosphate isomerase (EC 5.3.1.9), encoded by pgi [KZZ20_RS02105].
- ATP + beta-D-fructofuranose 6-phosphate → ADP + beta-D-fructose 1,6-bisphosphate + H+ in the cytosol. Phosphofructokinase (EC 2.7.1.11), encoded by KZZ20_RS04490.
- beta-D-fructose 1,6-bisphosphate + H2O → beta-D-fructofuranose 6-phosphate + phosphate in the cytosol. Fructose-bisphosphatase (EC 3.1.3.11), encoded by glpX [KZZ20_RS09310] or KZZ20_RS10035.
- alpha-D-glucopyranose + ATP → ADP + D-glucopyranose 6-phosphate + H+ in the cytosol. Glucokinase/hexokinase (glc-A) (EC 2.7.1.1, 2.7.1.2), encoded by glk [KZZ20_RS04135].
- D-glyceraldehyde 3-phosphate ⇌ glycerone phosphate in the cytosol. Triose-phosphate isomerase (EC 5.3.1.1), no gene assigned.
- glycerone phosphate + D-glyceraldehyde 3-phosphate → beta-D-fructose 1,6-bisphosphate in the cytosol. Fructose-bisphosphate aldolase (EC 4.1.2.13), encoded by KZZ20_RS01160.
- 2-phospho-D-glycerate ⇌ phosphoenolpyruvate + H2O in the cytosol. Enolase (EC 4.2.1.11), encoded by eno [KZZ20_RS01265].
- ATP + pyruvate + H2O ⇌ AMP + phosphoenolpyruvate + 2 H+ + phosphate in the cytosol. Phosphoenolpyruvate synthase (EC 2.7.9.2), encoded by ppsA [KZZ20_RS10315] or ppsA [KZZ20_RS05245].
- ADP + phosphoenolpyruvate + H+ → ATP + pyruvate in the cytosol. Pyruvate kinase (EC 2.7.1.40), encoded by KZZ20_RS00045 or pyk [KZZ20_RS07970].
- NADH + H+ + pyruvate → (S)-lactate + NAD+ in the cytosol. L-lactate dehydrogenase (EC 1.1.1.27), encoded by mdh [KZZ20_RS09365].
- CoA + 2 an oxidized ferredoxin [iron-sulfur] cluster + pyruvate → acetyl-CoA + CO2 + H+ + 2 a reduced ferredoxin [iron-sulfur] cluster in the cytosol. Pyruvate-ferredoxin oxidoreductase (EC 1.2.7.1), encoded by KZZ20_RS09715.
- ATP + alpha-D-glucopyranose 1-phosphate + H+ → ADPglucose + diphosphate in the cytosol. Glucose-1-phosphate adenylyltransferase (EC 2.7.7.27), encoded by KZZ20_RS00675.
- ADPglucose → ADP + Glycogen + H+ in the cytosol. Glycogen synthase (ADPGlc) (EC 2.4.1.21), encoded by KZZ20_RS04945.

Genes: mdh, KZZ20_RS04490, gpmA, KZZ20_RS04575, glk, KZZ20_RS01160, ppsA, pgi, eno, glpX, KZZ20_RS10035, KZZ20_RS00045, pyk, KZZ20_RS09715, KZZ20_RS00675, KZZ20_RS04945